# De Novo Triacylglycerol Biosynthesis TG(18:2(9Z,12Z)/20:0/22:4(7Z,10Z,13Z,16Z)) (SMP0024170, PW025045)

Organism: Homo sapiens
Category: Metabolic

## Summary
A triglyceride (TG, triacylglycerol, TAG, or triacylglyceride) is an ester derived from glycerol and three fatty acids. Triglycerides are the main constituents of body fat in humans and other animals, as well as vegetable fat. They are also present in the blood to enable the bidirectional transference of adipose fat and blood glucose from the liver, and are a major component of human skin oils. (Wikipedia) De novo biosynthesis of triglycerides is also known as the phosphatidic acid pathway, and it is mainly associated with the liver and adipose tissue. All membrane-localized enzymes are coloured dark green in the image. First, dihydroxyacetone phosphate (or glycerone phosphate) from glycolysis is used by the cytosolic enzyme glycerol-3-phosphate dehydrogenase [NAD(+)] to synthesize sn-glycerol 3-phosphate. Second, the mitochondrial outer membrane enzyme glycerol-3-phosphate acyltransferase esterifies an acyl-group to the sn-1 position of sn-glycerol 3-phosphate to form 1-acyl-sn-glycerol 3-phosphate (lysophosphatidic acid or LPA). The next three steps are localized to the endoplasmic reticulum membrane. The enzyme 1-acyl-sn-glycerol-3-phosphate acyltransferase converts LPA into phosphatidic acid (1,2-diacyl-sn-glycerol 3-phosphate) by esterifying an acyl-group to the sn-2 position of the glycerol backbone. Next, magnesium-dependent phosphatidate phosphatase catalyzes the conversion of phosphatidic acid into diacylglycerol. Last, the enzyme diacylglycerol O-acyltransferase synthesizes triacylglycerol from diacylglycerol and a fatty acyl-CoA.

## Reactions
1. NADH + Dihydroxyacetone phosphate + Hydrogen Ion => NAD + Glycerol 3-phosphate; catalysed by Glycerol-3-phosphate dehydrogenase [NAD(+)], cytoplasmic (GPD1)
2. Linoleoyl-CoA + Glycerol 3-phosphate => Coenzyme A + LPA(18:2(9Z,12Z)/0:0); catalysed by Glycerol-3-phosphate acyltransferase 1, mitochondrial (GPAM)
3. Eicosanoyl-CoA + LPA(18:2(9Z,12Z)/0:0) => Coenzyme A + PA(18:2(9Z,12Z)/20:0); catalysed by 1-acyl-sn-glycerol-3-phosphate acyltransferase alpha (AGPAT1)
4. PA(18:2(9Z,12Z)/20:0) + Water => DG(18:2(9Z,12Z)/20:0/0:0) + Phosphate; catalysed by Phosphatidate phosphatase LPIN1 (LPIN1)
5. DG(18:2(9Z,12Z)/20:0/0:0) + Adrenoyl-CoA => Coenzyme A + TG(18:2(9Z,12Z)/20:0/22:4(7Z,10Z,13Z,16Z)); catalysed by Diacylglycerol O-acyltransferase 1 (DGAT1)

## Linked pathways
Glycolysis via Dihydroxyacetone phosphate

## Proteins
Glycerol-3-phosphate acyltransferase 1, mitochondrial (GPAM, Q9HCL2); Glycerol-3-phosphate dehydrogenase [NAD(+)], cytoplasmic (GPD1, P21695); 1-acyl-sn-glycerol-3-phosphate acyltransferase alpha (AGPAT1, Q99943); Diacylglycerol O-acyltransferase 1 (DGAT1, O75907); Phosphatidate phosphatase LPIN1 (LPIN1, Q14693)

## Metabolites
Adrenoyl-CoA; Coenzyme A; DG(18:2(9Z,12Z)/20:0/0:0); Dihydroxyacetone phosphate; Eicosanoyl-CoA; Glycerol 3-phosphate; Hydrogen Ion; LPA(18:2(9Z,12Z)/0:0); Linoleoyl-CoA; NAD; NADH; PA(18:2(9Z,12Z)/20:0); Phosphate; TG(18:2(9Z,12Z)/20:0/22:4(7Z,10Z,13Z,16Z)); Water

## References
PMID 18238778, PMID 21873652, PMID 16214399, PMID 8944226, PMID 24549054, PMID 7772607, PMID 14702039, PMID 17974005